One subsystem of AGORA 1.03 Lactobacillus salivarius HO66, ATCC 11741, a genome-scale metabolic model of Lactobacillus salivarius HO66, ATCC 11741: 5 reactions and 5 genes.

1. Hydroxymethylglutaryl CoA synthase, EC 2.3.3.10
   CoA + H+ + Hydroxymethylglutaryl-CoA <=> Acetoacetyl-CoA + Acetyl-CoA + H2O  (cytosol)
   Genes: 525364.3.peg.566

2. Mevalonate Kinase (ATP) Cytosol
   ATP + (R)-mevalonate => (R)-5-phosphonatomevalonate(3-) + ADP + H+  (cytosol)
   Genes: 525364.3.peg.725

3. Phosphomevalonate Kinase, Cytosol
   (R)-5-phosphonatomevalonate(3-) + ATP => (R)-5-Diphosphomevalonate + ADP  (cytosol)
   Genes: 525364.3.peg.723

4. Diphosphomevalonate Decarboxylase, Cytosol
   (R)-5-Diphosphomevalonate + ATP => ADP + CO2 + Isopentenyl diphosphate + phosphate  (cytosol)
   Genes: 525364.3.peg.724

5. Isopentenyl-Diphosphate D-Isomerase, EC 5.3.3.2
   Isopentenyl diphosphate <=> Dimethylallyl diphosphate  (cytosol)
   Genes: 525364.3.peg.722

Subsystem: Squalene and cholesterol synthesis